PWY-5386-1 in an organism or community that the file does not name
Subsystem of azospira_genomic (mishakula-group/community_sampling), a genome-scale metabolic model of an organism or community that the file does not name. It holds 3 reactions and 5 genes.
The model file names no subsystems; reactions are grouped by the subsystem or pathway that their identifiers have in BiGG, VMH, KEGG or MetaCyc, so a group may be only a fragment of its pathway.

- H2O0 [oryzae_c] + (R)-S-Lactoylglutathione0 [oryzae_c] + 0.01 oryzae_GLYOX_oryzae_c upper bound [fraction_reaction] -> H+0 [oryzae_c] + D-Lactate0 [oryzae_c] + GSH0 [oryzae_c]. (R)-S-Lactoylglutathione hydrolase (EC 3.1.2.6, 3.1.2.8), encoded by oryzae_NC_016616_1_2633770_2634540 or oryzae_NC_016616_1_3327349_3326720.
- (R)-S-Lactoylglutathione0 [oryzae_c] + 0.01 oryzae_GLYOX_1_oryzae_c upper bound [fraction_reaction] <-> 2-Oxopropanal0 [oryzae_c] + GSH0 [oryzae_c] + 0.01 oryzae_GLYOX_1_oryzae_c lower bound [fraction_reaction]. (R)-S-Lactoylglutathione methylglyoxal-lyase (isomerizing) (EC 4.4.1.5), encoded by oryzae_NC_016616_1_1256718_1257101.
- 2 Cytochrome c3+0 [oryzae_c] + D-Lactate0 [oryzae_c] + 0.01 oryzae_rxn00146_oryzae_c0_oryzae_c upper bound [fraction_reaction] -> 2 H+0 [oryzae_c] + Pyruvate0 [oryzae_c] + 2 Cytochrome c2+0 [oryzae_c]. (R)-Lactate:ferricytochrome-c 2-oxidoreductase (EC 1.1.2.4), encoded by oryzae_NC_016616_1_3669062_3667641 or oryzae_NC_016616_1_374364_375722.

Genes: oryzae_NC_016616_1_3669062_3667641, oryzae_NC_016616_1_374364_375722, oryzae_NC_016616_1_2633770_2634540, oryzae_NC_016616_1_3327349_3326720, oryzae_NC_016616_1_1256718_1257101